iTT548 (Fxe/biomodels): Cofactor and Prosthetic Group Biosynthesis
Organism: an organism or community that the file does not name
140 reactions and 98 genes.

1. chorismate lyase, EC 4.1.3.40
   Chorismate => Pyruvate + 4-Hydroxybenzoate  (cytoplasm)

2. Polyisopentenylpyrolinate:4-hydroxybenzoate nonaprenyltransferase, EC 2.5.1.39
   all-trans-Polyprenyl diphosphate + 4-Hydroxybenzoate <=> Diphosphate + 4-Hydroxy-3-polyprenylbenzoate  (cytoplasm)
   Genes: TTC0240

3. 4-hydroxy-3-polyprenylbenzoate carboxy-lyase, EC 4.1.1.-
   CO2 + 2-Polyprenylphenol <=> 4-Hydroxy-3-polyprenylbenzoate  (cytoplasm)
   Genes: TTC1553

4. 1-Deoxy-D-xylulose-5-phosphate pyruvate-lyase (carboxylating), EC 2.2.1.7
   Hydron + D-Glyceraldehyde 3-phosphate + Pyruvate => CO2 + 1-Deoxy-D-xylulose 5-phosphate  (cytoplasm)
   Genes: TTC1614

5. Thiazole synthase, EC 2.8.1.10
   L-Cysteine + Adenosine 5'-triphosphate (ATP) + 2-iminoacetate + 1-Deoxy-D-xylulose 5-phosphate => L-Alanine + Diphosphate + 2 H2O + Adenosine 5'-monophosphate (AMP) + Thiazole  (cytoplasm)
   Genes: TTC0317

6. 6-Carboxyhyxanoate:CoA ligase (AMP-forming), EC 6.2.1.14
   Adenosine 5'-triphosphate (ATP) + Coenzyme A (CoA) + Pimelate <=> Diphosphate + Adenosine 5'-monophosphate (AMP) + Pimeloyl-CoA  (cytoplasm)
   Genes: TTC1711

7. Thiazole isomerase, EC 5.3.99.10
   Thiazole => 4-Methyl-5-(2-phosphoethyl)-thiazole  (cytoplasm)

8. 2-methyl-4-amino-5-hydroxymethylpyrimidine-diphosphate:4-methyl-5-(2-phosphoethyl)- thiazole 2-methyl-4-aminopyridine-5-methenyltransferase, EC 2.5.1.3
   Hydron + 2-Methyl-4-amino-5-hydroxymethylpyrimidine diphosphate + 4-Methyl-5-(2-phosphoethyl)-thiazole => Diphosphate + Thiamine monophosphate (TMP)  (cytoplasm)
   Genes: TTC0315

9. ATP:thiamin-phosphate phosphotransferase, EC 2.7.4.16
   Adenosine 5'-triphosphate (ATP) + Thiamine monophosphate (TMP) => Adenosine 5'-diphosphate (ADP) + Thiamine diphosphate (ThPP)  (cytoplasm)
   Genes: TTC0056

10. Tetrahydrofolate:L-glutamate gamma-ligase (ADP-forming), EC 6.3.2.17
   L-Glutamate + Adenosine 5'-triphosphate (ATP) + 5,6,7,8-Tetrahydrofolate <=> Adenosine 5'-diphosphate (ADP) + Orthophosphate + THF-L-glutamate  (cytoplasm)
   Genes: TTC0975 or TTC1640

11. adenosylcobinamide-phosphate synthase, EC 6.3.1.10
   Adenosine 5'-triphosphate (ATP) + Adenosyl cobyrinate hexaamide + (R)-1-Amino-2-propanol <=> Adenosine 5'-diphosphate (ADP) + Orthophosphate + Hydron + Adenosyl cobinamide phosphate  (cytoplasm)
   Genes: TT_P0019

12. adenosylcobinamide-phosphate guanylyltransferase, EC 2.7.7.62
   Guanosine 5'-triphosphate (GTP) + Hydron + Adenosyl cobinamide phosphate => Diphosphate + Adenosine-GDP-cobinamide  (cytoplasm)
   Genes: TT_P0023

13. cobalamin [5'-phosphate] synthase, EC 2.7.8.26
   Adenosine-GDP-cobinamide + alpha-Ribazole => Hydron + Guanosine 5'-phosphate (GMP) + Cobamide coenzyme  (cytoplasm)
   Genes: TT_P0004

14. Nicotinate-nucleotide:dimethylbenzimidazole phospho-D-ribosyltransferase, EC 2.4.2.21
   Nicotinate D-ribonucleotide + Cobamide coenzyme => Hydron + Nicotinate + N1-(5-Phospho-alpha-D-ribosyl)-5,6-dimethylbenzimidazole  (cytoplasm)
   Genes: TT_P0005

15. polyprenylphenol hydroxylase, EC 1.14.13.-
   Hydron + Reduced nicotinamide adenine dinucleotide phosphate (NADPH) + 2-Polyprenylphenol + Oxygen => H2O + Nicotinamide adenine dinucleotide phosphate (NADP) + 2-polyprenyl-6-hydroxyphenol  (cytoplasm)

16. 2-polyprenyl-6-hydroxyphenol methylase, EC 2.1.1.222
   2-polyprenyl-6-hydroxyphenol + S-Adenosyl-L-methionine (SAM) => Hydron + METPPHOL + S-Adenosyl-L-homocysteine  (cytoplasm)

17. 2-methoxy-6-all-trans-polyprenylphenol hydroxylase, EC 1.14.13.-
   Hydron + Reduced nicotinamide adenine dinucleotide phosphate (NADPH) + Oxygen + METPPHOL => H2O + Nicotinamide adenine dinucleotide phosphate (NADP) + 2-Polyprenyl-6-methoxy-1,4-benzoquinone  (cytoplasm)

18. 2-Polyprenyl-6-methoxy-1,4-benzoquinone hydroxylase, EC 1.14.13.-
   Reduced nicotinamide adenine dinucleotide phosphate (NADPH) + Oxygen + 2-Polyprenyl-6-methoxy-1,4-benzoquinone => H2O + Nicotinamide adenine dinucleotide phosphate (NADP) + 3-Demethylubiquinol  (cytoplasm)

19. 3-Demethylubiquinol methylase, EC 2.1.1.64
   S-Adenosyl-L-methionine (SAM) + 3-Demethylubiquinol => Hydron + Ubiquinol + S-Adenosyl-L-homocysteine  (cytoplasm)

20. L-aspartate 1-carboxy-lyase (beta-alanine-forming), EC 4.1.1.11
   L-Aspartate + Hydron => CO2 + beta-Alanine  (cytoplasm)
   Genes: TTC0241

21. (R)-Pantoate:beta-alanine ligase (AMP-forming), EC 6.3.2.1
   Adenosine 5'-triphosphate (ATP) + beta-Alanine + (R)-Pantoate => Diphosphate + Hydron + Adenosine 5'-monophosphate (AMP) + (R)-Pantothenate  (cytoplasm)
   Genes: TTC1416

22. 5-amino-6-(5-phosphoribitylamino)uracil:NADP+ 1'-oxidoreductase, EC 1.1.1.193
   Hydron + Reduced nicotinamide adenine dinucleotide phosphate (NADPH) + 5-Amino-6-(5'-phosphoribosylamino)uracil => Nicotinamide adenine dinucleotide phosphate (NADP) + 5-Amino-6-(5'-phospho-D-ribitylamino)uracil  (cytoplasm)
   Genes: TTC0699

23. pyrimidine phosphatase, EC 3.6.1.-
   H2O + 5-Amino-6-(5'-phospho-D-ribitylamino)uracil => Orthophosphate + 5-Amino-6-(1-D-ribitylamino)uracil  (cytoplasm)

24. 5-amino-6-(D-ribitylamino)uracil butanedionetransferase, EC 2.5.1.78
   3,4-Dihydroxy-2-butanone 4-phosphate + 5-Amino-6-(1-D-ribitylamino)uracil => Orthophosphate + 2 H2O + 6,7-Dimethyl-8-(1-D-ribityl)lumazine  (cytoplasm)
   Genes: TTC1647

25. riboflavin synthase subunit alpha, EC 2.5.1.9
   2 6,7-Dimethyl-8-(1-D-ribityl)lumazine => Riboflavin (Vitamin B2) + 5-Amino-6-(1-D-ribitylamino)uracil  (cytoplasm)
   Genes: TTC0698

26. ATP:riboflavin 5'-phosphotransferase, EC 2.7.1.26
   Adenosine 5'-triphosphate (ATP) + Riboflavin (Vitamin B2) => Adenosine 5'-diphosphate (ADP) + Hydron + Flavin mononucleotide (FMN)  (cytoplasm)
   Genes: TTC0159

27. ATP:FMN adenylyltransferase, EC 2.7.7.2
   Adenosine 5'-triphosphate (ATP) + Hydron + Flavin mononucleotide (FMN) => Diphosphate + Flavin adenine dinucleotide (FAD)  (cytoplasm)
   Genes: TTC0159

28. riboflavin-5-phosphate phosphohydrolase (acid optimum), EC 3.1.3.2
   H2O + Flavin mononucleotide (FMN) => Orthophosphate + Riboflavin (Vitamin B2)  (cytoplasm)
   Genes: TTC1252

29. nitrilotriacetate monooxygenase component B, NADH-dependent flavin oxidoreductase, EC 1.14.13.-
   Hydron + Nicotinamide adenine dinucleotide (NADH) + Flavin mononucleotide (FMN) <=> Nicotinamide adenine dinucleotide (NAD) + Reduced FMN (FMNH2)  (cytoplasm)
   Genes: TTC0052 or TTC1829

30. cob(II)yrinic acid a,c-diamide reductase, EC 1.16.8.1
   Reduced FMN (FMNH2) + 2 Cob(II)yrinate diamide => 3 Hydron + Flavin mononucleotide (FMN) + 2 Cob(I)yrinate diamide  (cytoplasm)
   Genes: TT_P0018

31. ATP:cob(I)yrinic acid-a,c-diamide Cobeta-adenosyltransferase, EC 2.5.1.17
   Adenosine 5'-triphosphate (ATP) + Cob(I)yrinate diamide => Triphosphate + Adenosyl cobyrinate diamide  (cytoplasm)
   Genes: TT_P0002

32. adenosylcobyric acid synthase (glutamine-hydrolysing), EC 6.3.5.10
   4 L-Glutamine + 4 Adenosine 5'-triphosphate (ATP) + 4 H2O + Adenosyl cobyrinate diamide => 4 L-Glutamate + 4 Adenosine 5'-diphosphate (ADP) + 4 Orthophosphate + 4 Hydron + Adenosyl cobyrinate hexaamide  (cytoplasm)
   Genes: TT_P0023

33. adenosylcobyric acid:(R)-1-aminopropan-2-yl phosphate ligase, EC 6.3.1.10
   Adenosine 5'-triphosphate (ATP) + Adenosyl cobyrinate hexaamide + D-1-Aminopropan-2-ol O-phosphate => Adenosine 5'-diphosphate (ADP) + Orthophosphate + Adenosyl cobinamide phosphate  (cytoplasm)
   Genes: TT_P0019

34. 2,5-Diamino-6-hydroxy-4-(5-phosphoribosylamino)-pyrimidine 2-aminohydrolase, EC 3.5.4.26
   H2O + Hydron + 2,5-Diamino-6-(5'-phosphoribosylamino)-4-pyrimidineone => Ammonia + 5-Amino-6-(5'-phosphoribosylamino)uracil  (cytoplasm)
   Genes: TTC0699

35. Nicotinate D-ribonucleotide:diphosphate phosphoribosyltransferase, EC 2.4.2.11
   Hydron + 5-Phospho-alpha-D-ribose 1-diphosphate + Nicotinate => Diphosphate + Nicotinate D-ribonucleotide  (cytoplasm)
   Genes: TTC0252

36. Nicotinate D-ribonucleotide phosphohydrolase, EC 3.1.3.5
   H2O + Nicotinate D-ribonucleotide => Orthophosphate + Nicotinate D-ribonucleoside  (cytoplasm)
   Genes: TTC0964 or TTC1625 or TT_P0028

37. Nicotinate D-ribonucleoside:orthophosphate ribosyltransferase, EC 2.4.2.1
   Orthophosphate + Nicotinate D-ribonucleoside <=> Hydron + D-Ribose 1-phosphate + Nicotinate  (cytoplasm)
   Genes: TTC0194 or TTC1070

38. Nicotinate-nucleotide:pyrophosphate phosphoribosyltransferase (carboxylating), EC 2.4.2.19
   2 Hydron + 5-Phospho-alpha-D-ribose 1-diphosphate + Quinolinate => Diphosphate + CO2 + Nicotinate D-ribonucleotide  (cytoplasm)
   Genes: TTC0621

39. ATP:nicotinamide-nucleotide adenylyltransferase, EC 2.7.7.18
   Adenosine 5'-triphosphate (ATP) + Hydron + Nicotinate D-ribonucleotide <=> Diphosphate + Deamino-NAD+  (cytoplasm)
   Genes: TTC1421

40. deamido-NAD+:ammonia ligase (AMP-forming), EC 6.3.1.5
   Adenosine 5'-triphosphate (ATP) + Ammonia + Deamino-NAD+ => Diphosphate + Hydron + Nicotinamide adenine dinucleotide (NAD) + Adenosine 5'-monophosphate (AMP)  (cytoplasm)
   Genes: TTC1538

41. ATP:nicotinamide-nucleotide adenylyltransferase, EC 2.7.7.18
   Adenosine 5'-triphosphate (ATP) + Hydron + Nicotinamide mononucleotide => Diphosphate + Nicotinamide adenine dinucleotide (NAD)  (cytoplasm)
   Genes: TTC1421

42. 2,3-Dihydroxy-3-methylbutanoate:NADP+ oxidoreductase (isomerizing), EC 1.1.1.86
   Hydron + Reduced nicotinamide adenine dinucleotide phosphate (NADPH) + (S)-2-Acetolactate <=> Nicotinamide adenine dinucleotide phosphate (NADP) + 2,3-Dihydroxy-3-methylbutanoate  (cytoplasm)
   Genes: TTC0850

43. 2,3-Dihydroxy-3-methylbutanoate hydro-lyase, EC 4.2.1.9
   2,3-Dihydroxy-3-methylbutanoate => H2O + 3-Methyl-2-oxobutanoate  (cytoplasm)
   Genes: TTC0871

44. 5,10-Methylenetetrahydrofolate:3-methyl-2-oxobutanoate hydroxymethyltransferase, EC 2.1.2.11
   H2O + 5,10-Methylenetetrahydrofolate + 3-Methyl-2-oxobutanoate => 5,6,7,8-Tetrahydrofolate + 2-Dehydropantoate  (cytoplasm)
   Genes: TTC0039

45. 2-dehydropantoate 2-reductase, EC 1.1.1.169
   Hydron + Reduced nicotinamide adenine dinucleotide phosphate (NADPH) + 2-Dehydropantoate => Nicotinamide adenine dinucleotide phosphate (NADP) + (R)-Pantoate  (cytoplasm)

46. formate-tetrahydrofolate ligase, EC 6.3.4.3
   Adenosine 5'-triphosphate (ATP) + 5,6,7,8-Tetrahydrofolate + Formate => Adenosine 5'-diphosphate (ADP) + Orthophosphate + 5-Formyltetrahydrofolate  (cytoplasm)
   Genes: TTC1707

47. N-[(R)-4'-Phosphopantothenoyl]-L-cysteine carboxy-lyase, EC 4.1.1.36
   Hydron + (R)-4'-Phosphopantothenoyl-L-cysteine => CO2 + D-Pantetheine 4'-phosphate  (cytoplasm)
   Genes: TTC1195

48. ATP:pantetheine-4'-phosphate adenylyltransferase, EC 2.7.7.3
   Adenosine 5'-triphosphate (ATP) + Hydron + D-Pantetheine 4'-phosphate => Diphosphate + Dephospho-CoA  (cytoplasm)
   Genes: TTC0560

49. ATP:dephospho-CoA 3'-phosphotransferase, EC 2.7.1.24
   Adenosine 5'-triphosphate (ATP) + Dephospho-CoA => Adenosine 5'-diphosphate (ADP) + Hydron + Coenzyme A (CoA)  (cytoplasm)
   Genes: TTC0557

50. 1-Deoxy-D-xylulose-5-phosphate isomeroreductase, EC 1.1.1.267
   Hydron + Reduced nicotinamide adenine dinucleotide phosphate (NADPH) + 1-Deoxy-D-xylulose 5-phosphate => Nicotinamide adenine dinucleotide phosphate (NADP) + 2-C-Methyl-D-erythritol 4-phosphate  (cytoplasm)
   Genes: TTC0504

51. CTP: 2-C-Methyl-D-erythritol 4-phosphate cytidylyltransferase, EC 2.7.7.60
   Cytidine 5'-triphosphate (CTP) + Hydron + 2-C-Methyl-D-erythritol 4-phosphate => Diphosphate + 4-(Cytidine 5'-diphospho)-2-C-methyl-D-erythritol  (cytoplasm)
   Genes: TTC1815

52. ATP:4-(Cytidine 5'-diphospho)-2-C-methyl-D-erythritol 2-phosphotransferase, EC 2.7.1.148
   Adenosine 5'-triphosphate (ATP) + 4-(Cytidine 5'-diphospho)-2-C-methyl-D-erythritol => Adenosine 5'-diphosphate (ADP) + Hydron + 2-Phospho-4-(cytidine 5'-diphospho)-2-C-methyl-D-erythritol  (cytoplasm)
   Genes: TTC1816

53. (E)-4-hydroxy-3-methylbut-2-en-1-yl-diphosphate:oxidized ferredoxin oxidoreductase (hydrating), EC 1.17.7.1
   Hydron + 2-C-Methyl-D-erythritol 2,4-cyclodiphosphate + 2 Reduced ferredoxin => H2O + 1-Hydroxy-2-methyl-2-butenyl 4-diphosphate; (E)-4-Hydroxy-3-methyl-but-2-enyl diphosphate; (E)-4-Hydroxy-3-methylbut-2-en-1-yl diphosphate + 2 Oxidized ferredoxin  (cytoplasm)
   Genes: TTC1677

54. isopentenyl-diphosphate:NAD(P)+ oxidoreductase, EC 1.17.1.2
   Hydron + Reduced nicotinamide adenine dinucleotide phosphate (NADPH) + 1-Hydroxy-2-methyl-2-butenyl 4-diphosphate; (E)-4-Hydroxy-3-methyl-but-2-enyl diphosphate; (E)-4-Hydroxy-3-methylbut-2-en-1-yl diphosphate => H2O + Nicotinamide adenine dinucleotide phosphate (NADP) + Isopentenyl diphosphate  (cytoplasm)
   Genes: TTC1983

55. octaprenyl-diphosphate synthase, EC 2.5.1.90
   2-cis,6-trans-Farnesyl diphosphate + 5 Isopentenyl diphosphate <=> 5 Diphosphate + all-trans-Polyprenyl diphosphate  (cytoplasm)
   Genes: TTC1291

56. Z-farnesyl diphosphate synthase, EC 2.5.1.68
   Isopentenyl diphosphate + Geranyl diphosphate => Diphosphate + 2-cis,6-trans-Farnesyl diphosphate  (cytoplasm)
   Genes: TTC1551

57. Dimethylallyl-diphosphate:isopentenyl-diphosphate dimethylallyltranstransferase, EC 2.5.1.1
   Isopentenyl diphosphate + Dimethylallyl diphosphate => Diphosphate + Geranyl diphosphate  (cytoplasm)
   Genes: TTC1986

58. Geranyl-diphosphate:isopentenyl-diphosphate geranyltrans-transferase, EC 2.5.1.10
   Isopentenyl diphosphate + Geranyl diphosphate => Diphosphate + trans,trans-Farnesyl diphosphate  (cytoplasm)
   Genes: TTC1986

59. trans,trans-Farnesyl-diphosphate:isopentenyl-diphosphate farnesyltranstransferase, EC 2.5.1.29
   Isopentenyl diphosphate + trans,trans-Farnesyl diphosphate => Diphosphate + Geranylgeranyl diphosphate  (cytoplasm)
   Genes: TTC1986

60. protoheme IX farnesyltransferase, EC 2.5.1.-
   H2O + trans,trans-Farnesyl diphosphate + Heme => Diphosphate + Heme O  (cytoplasm)

61. Isopentenyl-diphosphate delta3-delta2-isomerase, EC 5.3.3.2
   Isopentenyl diphosphate <=> Dimethylallyl diphosphate  (cytoplasm)
   Genes: TT_P0067 or TTC0228

62. dimethyallyl diphosphate:NADP+ oxidoreductase, EC 1.17.1.2
   Hydron + Reduced nicotinamide adenine dinucleotide phosphate (NADPH) + 1-Hydroxy-2-methyl-2-butenyl 4-diphosphate; (E)-4-Hydroxy-3-methyl-but-2-enyl diphosphate; (E)-4-Hydroxy-3-methylbut-2-en-1-yl diphosphate => H2O + Nicotinamide adenine dinucleotide phosphate (NADP) + Dimethylallyl diphosphate  (cytoplasm)
   Genes: TTC1983

63. isopentenyl-diphosphate:NAD+ oxidoreductase, EC 1.17.1.2
   Hydron + Nicotinamide adenine dinucleotide (NADH) + 1-Hydroxy-2-methyl-2-butenyl 4-diphosphate; (E)-4-Hydroxy-3-methyl-but-2-enyl diphosphate; (E)-4-Hydroxy-3-methylbut-2-en-1-yl diphosphate => H2O + Nicotinamide adenine dinucleotide (NAD) + Isopentenyl diphosphate  (cytoplasm)
   Genes: TTC1983

64. dimethyallyl diphosphate:NAD+ oxidoreductase, EC 1.17.1.2
   Hydron + Nicotinamide adenine dinucleotide (NADH) + 1-Hydroxy-2-methyl-2-butenyl 4-diphosphate; (E)-4-Hydroxy-3-methyl-but-2-enyl diphosphate; (E)-4-Hydroxy-3-methylbut-2-en-1-yl diphosphate => H2O + Nicotinamide adenine dinucleotide (NAD) + Dimethylallyl diphosphate  (cytoplasm)
   Genes: TTC1983

65. Uroporphyrinogen I carboxy-lyase, EC 4.1.1.37
   Uroporphyrinogen I <=> 4 Hydron + 4 CO2 + Coproporphyrinogen I  (cytoplasm)
   Genes: TTC0232

66. Uroporphyrinogen-III carboxy-lyase, EC 4.1.1.37
   4 Hydron + Uroporphyrinogen III => 4 CO2 + Coproporphyrinogen III  (cytoplasm)
   Genes: TTC0232

67. coproporphyrinogen-III:S-adenosyl-L-methionine oxidoreductase(decarboxylating), EC 1.3.99.22
   2 S-Adenosyl-L-methionine (SAM) + Coproporphyrinogen III => 2 L-Methionine + 2 CO2 + 2 5'-Deoxyadenosine + Protoporphyrinogen IX  (cytoplasm)
   Genes: TTC0123

68. protoporphyrinogen-IX:oxygen oxidoreductase, EC 1.3.3.4
   3 Oxygen + Protoporphyrinogen IX => 3 Hydrogen peroxide + Protoporphyrin IX  (cytoplasm)
   Genes: TTC0230

69. protoheme ferro-lyase (protoporphyrin-forming), EC 4.99.1.1
   Protoporphyrin IX + Ferrous ion => 2 Hydron + Heme  (cytoplasm)
   Genes: TTC0231

70. precorrin-3B C17-methyltransferase, EC 2.1.1.131
   Hydron + S-Adenosyl-L-methionine (SAM) + Cobalt-precorrin 3 => S-Adenosyl-L-homocysteine + Cobalt-precorrin 4  (cytoplasm)
   Genes: TT_P0013

71. cobalt-precorrin-4 methyltransferase, EC 2.1.1.133
   S-Adenosyl-L-methionine (SAM) + Cobalt-precorrin 4 => S-Adenosyl-L-homocysteine + Cobalt-precorrin 5A  (cytoplasm)
   Genes: TT_P0012

72. ubiquinone/menaquinone biosynthesis methyltransferase, EC 2.1.1.201
   S-Adenosyl-L-methionine (SAM) + 2-Polyprenyl-6-methoxy-1,4-benzoquinone <=> S-Adenosyl-L-homocysteine + 2-Polyprenyl-3-methyl-6-methoxy-1,4-benzoquinone  (cytoplasm)
   Genes: TTC1503

73. 2-Polyprenyl-3-methyl-6-methoxy-1,4-benzoquinone hydroxylase, EC 1.14.13.-
   Reduced nicotinamide adenine dinucleotide phosphate (NADPH) + Oxygen + 2-Polyprenyl-3-methyl-6-methoxy-1,4-benzoquinone => H2O + Nicotinamide adenine dinucleotide phosphate (NADP) + 2-Demethylmenaquinone  (cytoplasm)

74. S-adenosyl-L-methione:demethylmenaquinone methyltransferase, EC 2.1.1.163
   S-Adenosyl-L-methionine (SAM) + 2-Demethylmenaquinone <=> S-Adenosyl-L-homocysteine + Menaquinone  (cytoplasm)
   Genes: TTC1503

75. protoporphyrinogen IX dehydrogenase (menaquinone), EC 1.3.5.3
   3 Menaquinone + Protoporphyrinogen IX => Protoporphyrin IX + 3 Menaquinol  (cytoplasm)

76. Magnesium-protoporphyrin IX chelatase, EC 6.6.1.1
   Adenosine 5'-triphosphate (ATP) + H2O + Protoporphyrin IX + Magnesium => Adenosine 5'-diphosphate (ADP) + Orthophosphate + 3 Hydron + Magnesium protoporphyrin  (cytoplasm)
   Genes: TTC0268

77. ATP:cobinamide Cobeta-adenosyltransferase, EC 2.5.1.17
   Adenosine 5'-triphosphate (ATP) + Hydron + Cobinamide <=> Triphosphate + Adenosyl cobinamide  (cytoplasm)
   Genes: TT_P0002

78. nicotinate-nucleotide adenylyltransferase, EC 2.7.7.18
   Adenosine 5'-triphosphate (ATP) + Hydron + Nicotinate D-ribonucleotide <=> Diphosphate + Deamino-NAD+  (cytoplasm)
   Genes: TTC1421

79. NH(3)-dependent NAD(+) synthetase, EC 6.3.5.1
   L-Glutamine + Adenosine 5'-triphosphate (ATP) + H2O + Deamino-NAD+ => L-Glutamate + Diphosphate + Hydron + Nicotinamide adenine dinucleotide (NAD) + Adenosine 5'-monophosphate (AMP)  (cytoplasm)
   Genes: TTC1538

80. thiosulfate sulfurtransferase, EC 2.8.1.-
   Reduced thioredoxin + Thiosulfate <=> Hydron + Oxidized thioredoxin + Hydrogen sulfide + Sulfite  (cytoplasm)
   Genes: TTC0666 or TTC1258 or TTC0155

81. formate dehydrogenase, EC 1.2.1.43, 1.2.1.2
   Hydron + CO2 + Reduced nicotinamide adenine dinucleotide phosphate (NADPH) <=> Nicotinamide adenine dinucleotide phosphate (NADP) + Formate  (cytoplasm)
   Genes: TT_P0138

82. dihydrofolate reductase, EC 1.5.1.3
   Hydron + Reduced nicotinamide adenine dinucleotide phosphate (NADPH) + Dihydrofolate => Nicotinamide adenine dinucleotide phosphate (NADP) + 5,6,7,8-Tetrahydrofolate  (cytoplasm)

83. methylenetetrahydrofolate reductase (ferredoxin), EC 1.5.7.1
   2 Hydron + 5,10-Methylenetetrahydrofolate + 2 Reduced ferredoxin => 5-Methyltetrahydrofolate + 2 Oxidized ferredoxin  (cytoplasm)
   Genes: TTC1656

84. coproporphyrinogen oxidase, EC 1.3.3.3
   2 Hydron + Oxygen + Coproporphyrinogen III => 2 H2O + 2 CO2 + Protoporphyrinogen IX  (cytoplasm)

85. 7,8-dihydropteroate:L-glutamate ligase (ADP-forming), EC 6.3.2.17
   L-Glutamate + Adenosine 5'-triphosphate (ATP) + Dihydropteroate => Adenosine 5'-diphosphate (ADP) + Orthophosphate + Hydron + Dihydrofolate  (cytoplasm)
   Genes: TTC0975 or TTC1640

86. 2-Phospho-4-(cytidine 5'-diphospho)-2-C-methyl-D-erythritol CMP-lyase (cyclizing), EC 4.6.1.12
   2-Phospho-4-(cytidine 5'-diphospho)-2-C-methyl-D-erythritol => Cytidine-5'-monophosphate (CMP) + 2-C-Methyl-D-erythritol 2,4-cyclodiphosphate  (cytoplasm)
   Genes: TTC1438

87. N-Ribosylnicotinamide:orthophosphate ribosyltransferase, EC 2.4.2.1
   Orthophosphate + N-Ribosylnicotinamide <=> D-Ribose 1-phosphate + Nicotinamide  (cytoplasm)
   Genes: TTC0194 or TTC1070

88. nicotinamidase, EC 3.5.1.19
   H2O + Nicotinamide => Ammonia + Nicotinate  (cytoplasm)
   Genes: TTC1446

89. ATP:pantothenate 4'-phosphotransferase, EC 2.7.1.33
   Adenosine 5'-triphosphate (ATP) + (R)-Pantothenate => Adenosine 5'-diphosphate (ADP) + Hydron + (R)-4'-Phosphopantothenate  (cytoplasm)
   Genes: TTC1008

90. (R)-4'-Phosphopantothenate:L-cysteine ligase, EC 6.3.2.5
   L-Cysteine + Cytidine 5'-triphosphate (CTP) + (R)-4'-Phosphopantothenate => Diphosphate + Hydron + Cytidine-5'-monophosphate (CMP) + (R)-4'-Phosphopantothenoyl-L-cysteine  (cytoplasm)
   Genes: TTC1195

91. Thiamin diphosphate phosphohydrolase, EC 3.6.1.6
   H2O + Thiamine diphosphate (ThPP) => Orthophosphate + Hydron + Thiamine monophosphate (TMP)  (cytoplasm)

92. (1R,6R)-6-hydroxy-2-succinylcyclohexa-2,4-diene-1-carboxylate hydrolyase (2- succinylbenzoate-forming), EC 4.2.1.113
   (1R,6R)-6-Hydroxy-2-succinylcyclohexa-2,4-diene-1-carboxylate (SHCHC) => H2O + 2-Succinylbenzoate  (cytoplasm)
   Genes: TTC0519

93. L-cysteine:[ThiI] sulfurtransferase, EC 2.8.1.7
   L-Cysteine + Thiamine biosynthesis intermediate 2 => L-Alanine + [Enzyme]-S-sulfanylcysteine  (cytoplasm)
   Genes: TTC0087 or TTC1373

94. ATP:4-amino-5-hydroxymethyl-2-methylpyrimidine 5-phosphotransferase, EC 2.7.1.49
   Adenosine 5'-triphosphate (ATP) + Toxopyrimidine => Adenosine 5'-diphosphate (ADP) + Hydron + 4-Amino-2-methyl-5-phosphomethylpyrimidine, 4-Amino-5-phosphomethyl-2- methylpyrimidine  (cytoplasm)
   Genes: TTC0321

95. ATP:4-amino-2-methyl-5-phosphomethylpyrimidine phosphotransferase, EC 2.7.4.7
   Adenosine 5'-triphosphate (ATP) + 4-Amino-2-methyl-5-phosphomethylpyrimidine, 4-Amino-5-phosphomethyl-2- methylpyrimidine => Adenosine 5'-diphosphate (ADP) + 2-Methyl-4-amino-5-hydroxymethylpyrimidine diphosphate  (cytoplasm)
   Genes: TTC0321

96. Glycine oxidase
   Glycine + Oxygen => Hydron + Hydrogen peroxide + 2-iminoacetate  (cytoplasm)
   Genes: TTC0318

97. D-ribulose 5-phosphate formate-lyase (L-3,4-dihydroxybutan-2-one 4-phosphate-forming), EC 4.1.99.12
   D-Ribulose 5-phosphate => Hydron + Formate + 3,4-Dihydroxy-2-butanone 4-phosphate  (cytoplasm)
   Genes: TTC0697

98. GTP 7,8-8,9-dihydrolase (diphosphate-forming), EC 3.5.4.25
   Guanosine 5'-triphosphate (GTP) + 3 H2O => Diphosphate + 2 Hydron + Formate + 2,5-Diamino-6-(5'-phosphoribosylamino)-4-pyrimidineone  (cytoplasm)
   Genes: TTC0697

99. O-Phospho-4-hydroxy-L-threonine phospho-lyase (adding water), EC 4.2.3.1
   H2O + O-Phospho-4-hydroxy-L-threonine => Orthophosphate + 4-Hydroxy-L-threonine  (cytoplasm)
   Genes: TTC0117

100. L-aspartate:oxygen oxidoreductase, EC 1.4.3.16
   L-Aspartate + Oxygen => Hydron + Hydrogen peroxide + Iminoaspartate  (cytoplasm)
   Genes: TTC0619

101. glycerone phosphate:iminosuccinate alkyltransferase (cyclizing), EC 2.5.1.72
   Dihydroxyacetone phosphate + Iminoaspartate => Orthophosphate + 2 H2O + Quinolinate  (cytoplasm)
   Genes: TTC0620

102. dethiobiotin:sulfur sulfurtransferase, EC 2.8.1.6
   2 S-Adenosyl-L-methionine (SAM) + Dethiobiotin + Sulfur => 2 L-Methionine + Hydron + Biotin + 2 5'-Deoxyadenosine  (cytoplasm)
   Genes: TTC0242

103. biotin:CoA ligase (AMP-forming), EC 6.3.4.15
   Adenosine 5'-triphosphate (ATP) + Biotin => Diphosphate + Biotinyl-5'-AMP  (cytoplasm)
   Genes: TTC1761

104. Biotinyl-5'-AMP:apo-[carboxylase] ligase (AMP-forming), EC 6.3.4.15
   Biotinyl-5'-AMP + Apo-[carboxylase] => Adenosine 5'-monophosphate (AMP) + Holo-[carboxylase]  (cytoplasm)
   Genes: TTC1761

105. GTP 8,9-hydrolase, EC 3.5.4.16
   Guanosine 5'-triphosphate (GTP) + H2O => Formamidopyrimidine nucleoside triphosphate  (cytoplasm)
   Genes: TTC1517

106. formamidopyrimidine nucleoside triphosphate amidohydrolase, EC 3.5.4.16
   H2O + Formamidopyrimidine nucleoside triphosphate => Formate + 2,5-Diaminopyrimidine nucleoside triphosphate  (cytoplasm)
   Genes: TTC1517

107. 2,5-Diaminopyrimidine nucleoside triphosphate mutase, EC 3.5.4.16
   2,5-Diaminopyrimidine nucleoside triphosphate => 2,5-Diamino-6-(5'-triphosphoryl-3',4'-trihydroxy- 2'-oxopentyl)- amino-4-oxopyrimidine  (cytoplasm)
   Genes: TTC1517

108. 2-Amino-4-hydroxy-6-(erythro-1,2,3-trihydroxypropyl) dihydropteridine triphosphate hydrolase, EC 3.5.4.16
   2,5-Diamino-6-(5'-triphosphoryl-3',4'-trihydroxy- 2'-oxopentyl)- amino-4-oxopyrimidine => H2O + 2-Amino-4-hydroxy-6-(erythro-1,2,3- trihydroxypropyl)dihydropteridine triphosphate  (cytoplasm)
   Genes: TTC1517

109. 2-Amino-4-hydroxy-6-(erythro-1,2,3-trihydroxypropyl) dihydropteridine triphosphate phosphohydrolase (alkaline optimum), EC 3.1.3.1
   3 H2O + 2-Amino-4-hydroxy-6-(erythro-1,2,3- trihydroxypropyl)dihydropteridine triphosphate => 3 Orthophosphate + 2 Hydron + Dihydroneopterin, 7,8-Dihydroneopterin  (cytoplasm)
   Genes: TT_P0024

110. 2-amino-4-hydroxy-6-(D-erythro-1,2,3-trihydroxypropyl)-7,8-dihydropteridine glycolaldehyde-lyase, EC 4.1.2.25
   Dihydroneopterin, 7,8-Dihydroneopterin => Hydron + Glycolaldehyde + 2-Amino-4-hydroxy-6-hydroxymethyl-7,8-dihydropteridine  (cytoplasm)
   Genes: TTC1796

111. ATP:2-amino-4-hydroxy-6-hydroxymethyl-7,8-dihydropteridine 6'- pyrophosphotransferase, EC 2.7.6.3
   Adenosine 5'-triphosphate (ATP) + 2-Amino-4-hydroxy-6-hydroxymethyl-7,8-dihydropteridine => Hydron + Adenosine 5'-monophosphate (AMP) + 2-Amino-7,8-dihydro-4-hydroxy-6-(diphosphooxymethyl)pteridine  (cytoplasm)
   Genes: TTC1387

112. 2-amino-4-hydroxy-6-hydroxymethyl-7,8-dihydropteridine-diphosphate:4-aminobenzoate 2- amino-4-hydroxydihydropteridine-6-methenyltransferase, EC 2.5.1.15
   2-Amino-7,8-dihydro-4-hydroxy-6-(diphosphooxymethyl)pteridine + p-Aminobenzoate => Diphosphate + Dihydropteroate  (cytoplasm)
   Genes: TTC1795

113. 2-amino-4-hydroxy-6-hydroxymethyl-7,8-dihydropteridine:4-aminobenzoate 2-amino-4- hydroxydihydropteridine-6-methenyltransferase, EC 2.5.1.15
   2-Amino-4-hydroxy-6-hydroxymethyl-7,8-dihydropteridine + p-Aminobenzoate => H2O + Dihydropteroate  (cytoplasm)
   Genes: TTC1795

114. (S)-4-Amino-5-oxopentanoate 4,5-aminomutase, EC 5.4.3.8
   L-Glutamate 1-semialdehyde <=> 5-Aminolevulinate  (cytoplasm)
   Genes: TTC0564

115. 5-aminolevulinate hydro-lyase (adding 5-aminolevulinate and cyclizing, EC 4.2.1.24
   2 5-Aminolevulinate => 2 H2O + Hydron + Porphobilinogen  (cytoplasm)
   Genes: TTC1234

116. porphobilinogen:(4-[2-carboxyethyl]-3-[carboxymethyl]pyrrol-2-yl)methyltransferase (hydrolysing), EC 2.5.1.61
   H2O + 4 Porphobilinogen => 4 Ammonia + Hydroxymethylbilane  (cytoplasm)
   Genes: TTC1638

117. Hydroxymethylbilane hydro-lyase(cyclizing), EC 4.2.1.75
   Hydroxymethylbilane => H2O + Uroporphyrinogen III  (cytoplasm)
   Genes: TTC0312 or TTC1143

118. S-adenosyl-L-methionine:uroporphyrin-III C-methyltransferase, EC 2.1.1.107
   2 S-Adenosyl-L-methionine (SAM) + Uroporphyrinogen III => Hydron + 2 S-Adenosyl-L-homocysteine + Precorrin 2  (cytoplasm)
   Genes: TTC0308 or TT_P0017

119. S-Adenosyl-L-methionine:uroporphyrin-III C-methyltransferase, EC 1.3.1.76
   Nicotinamide adenine dinucleotide (NAD) + Precorrin 2 => Hydron + Nicotinamide adenine dinucleotide (NADH) + Sirohydrochlorin  (cytoplasm)
   Genes: TTC0311

120. S-Adenosyl-L-methionine:uroporphyrin-III C-methyltransferase, EC 4.99.1.4
   Ferrous ion + Sirohydrochlorin => 3 Hydron + Siroheme  (cytoplasm)
   Genes: TTC0311

121. S-adenosyl-L-methionine:precorrin-4 C20-methyltransferase, EC 2.1.1.130
   S-Adenosyl-L-methionine (SAM) + Precorrin 2 => Hydron + S-Adenosyl-L-homocysteine + Precorrin 3A  (cytoplasm)
   Genes: TT_P0011

122. S-adenosyl-L-methionine:cobalt-factor-II C20-methyltransferase, EC 2.1.1.151
   S-Adenosyl-L-methionine (SAM) + Cobalt-sirohydrochlorin => S-Adenosyl-L-homocysteine + Cobalt-factor III  (cytoplasm)
   Genes: TT_P0011

123. S-adenosyl-L-methionine:precorrin-3B C17-methyltransferase, EC 2.1.1.131
   S-Adenosyl-L-methionine (SAM) + Precorrin 3B => 2 Hydron + S-Adenosyl-L-homocysteine + Precorrin 4  (cytoplasm)
   Genes: TT_P0013

124. S-adenosyl-L-methionine:precorrin-4 C11 methyltransferase, EC 2.1.1.133
   S-Adenosyl-L-methionine (SAM) + Precorrin 4 => Hydron + S-Adenosyl-L-homocysteine + Precorrin 5  (cytoplasm)
   Genes: TT_P0012

125. S-Adenosyl-L-methionine:1-precorrin-6Y C5,15-methyltransferase (C-12-decarboxylating), EC 2.1.1.132
   2 S-Adenosyl-L-methionine (SAM) + Precorrin 6B => 2 Hydron + CO2 + 2 S-Adenosyl-L-homocysteine + Precorrin 8  (cytoplasm)
   Genes: TT_P0010

126. precorrin-8X methylmutase, EC 5.4.1.2
   Precorrin 8 => Hydrogenobyrinate  (cytoplasm)
   Genes: TT_P0009

127. cobyrinic acid A,C-diamide synthase, EC 6.3.5.9
   2 L-Glutamine + 2 Adenosine 5'-triphosphate (ATP) + 2 H2O + Hydrogenobyrinate => 2 L-Glutamate + 2 Adenosine 5'-diphosphate (ADP) + 2 Orthophosphate + 2 Hydron + Hydrogenobyrinate diamide  (cytoplasm)
   Genes: TT_P0001

128. Cobalt synthesis, EC 6.6.1.2
   Adenosine 5'-triphosphate (ATP) + H2O + Hydrogenobyrinate diamide + Cobalt => Adenosine 5'-diphosphate (ADP) + Orthophosphate + 3 Hydron + Cob(II)yrinate diamide  (cytoplasm)

129. precorrin-8X methylmutase, EC 5.4.1.2
   Cobalt-precorrin 8 => Cobyrinate  (cytoplasm)
   Genes: TT_P0009

130. cobyrinate:L-glutamine amido-ligase (ADP-forming), EC 6.3.5.11
   2 L-Glutamine + 2 Adenosine 5'-triphosphate (ATP) + 2 H2O + Cobyrinate => 2 L-Glutamate + 2 Adenosine 5'-diphosphate (ADP) + 2 Orthophosphate + 3 Hydron + Cob(II)yrinate diamide  (cytoplasm)
   Genes: TT_P0001

131. NAD+ kinase, EC 2.7.1.23
   Adenosine 5'-triphosphate (ATP) + Nicotinamide adenine dinucleotide (NAD) => Adenosine 5'-diphosphate (ADP) + Hydron + Nicotinamide adenine dinucleotide phosphate (NADP)  (cytoplasm)

132. acid phosphatase, EC 3.1.3.2
   H2O + Nicotinamide adenine dinucleotide phosphate (NADP) => Orthophosphate + Nicotinamide adenine dinucleotide (NAD)  (cytoplasm)
   Genes: TTC1252

133. NAD+ diphosphatase, EC 3.6.1.22
   H2O + Nicotinamide adenine dinucleotide (NAD) => 2 Hydron + Adenosine 5'-monophosphate (AMP) + Nicotinamide mononucleotide  (cytoplasm)
   Genes: TTC0964

134. Nicotinamide ribonucleotide phosphohydrolase, EC 3.1.3.5
   H2O + Nicotinamide mononucleotide => Orthophosphate + N-Ribosylnicotinamide  (cytoplasm)
   Genes: TTC0964 or TTC1625 or TT_P0028

135. NMN nucleosidase, EC 3.2.2.14
   H2O + Nicotinamide mononucleotide => Hydron + D-Ribose 5-phosphate + Nicotinamide  (cytoplasm)

136. nicotinamide-nucleotide amidase, EC 3.5.1.42
   H2O + Nicotinamide mononucleotide => Hydron + Ammonia + Nicotinate D-ribonucleotide  (cytoplasm)
   Genes: TTC1468

137. NAD+ nucleosidase, EC 3.2.2.5
   H2O + Nicotinamide adenine dinucleotide (NAD) => Hydron + ADP-D-ribose + Nicotinamide  (cytoplasm)

138. 2-oxoacid-ferredoxin oxidoreductase, EC 1.2.7.2
   CO2 + Propanoyl-CoA + Reduced ferredoxin => Coenzyme A (CoA) + alpha-Ketobutyric acid + Oxidized ferredoxin  (cytoplasm)
   Genes: TTC1591

139. aminodeoxychorismate synthase, EC 2.6.1.85
   L-Glutamine + Chorismate => L-Glutamate + (2S)-2-Amino-4-deoxychorismate  (cytoplasm)
   Genes: TTC0355

140. 4-amino-4-deoxychorismate lyase, EC 4.1.3.38
   (2S)-2-Amino-4-deoxychorismate => Hydron + Pyruvate + p-Aminobenzoate  (cytoplasm)
   Genes: TTC1477